One subsystem of AGORA2 Salmonella enterica subsp enterica serovar Agona str SL483, a genome-scale metabolic model of Salmonella enterica subsp enterica serovar Agona str SL483, version 2.01: 45 reactions and 41 genes.

- Aldophosphamide + H+ + NADH ⇌ Alcophosphamide + NAD+ in the cytosol. alcophosphamide:NAD+ oxidoreductase, encoded by SEAG_RS06820 or SEAG_RS07770 or SEAG_RS22755 or WP_000152567.1 or WP_000864936.1.
- H2O + NAD+ + o-Formylbenzoic acid ⇌ 2 H+ + NADH + Phthalate in the cytosol. 2-carboxybenzaldehyde dehydrogenase, encoded by WP_001289141.1 or WP_000799940.1 or SEAG_RS17880.
- 2-Hydroxy-6-oxo-6-(2-carboxyphenyl)-hexa-2,4-dienoate + H2O ⇌ H+ + 2-Oxopent-4-enoate + Phthalate in the cytosol. 2-Hydroxy-6-oxo-6-(2-carboxyphenyl)-hexa-2,4-dienoate hydrolase, encoded by WP_001098923.1 or SEAG_RS10400.
- 2-Hydroxy-6-oxo-(2-aminophenyl)-hexa-2,4-dienoate + H2O ⇌ anthranilate + H+ + 2-Oxopent-4-enoate in the cytosol. 2-Hydroxy-6-oxo-(2-aminophenyl)-hexa-2,4-dienoate benzoylhydrolase, encoded by WP_001098923.1 or SEAG_RS10400.
- 2-Hydroxy-6-oxo-octa-2,4-dienoate + H2O ⇌ H+ + 2-Oxopent-4-enoate + Propionate in the cytosol. 2-Hydroxy-6-oxo-octa-2,4-dienoate acylhydrolase, encoded by SEAG_RS10400 or WP_001098923.1.
- Cyclohexylamine + H2O + O2 → Cyclohexanone + Hydrogen peroxide + Ammonium in the cytosol. Cyclohexylamine:oxygen oxidoreductase (deaminating), encoded by WP_000989185.1 or SEAG_RS13230.
- 6-Oxohexanoate + H+ ⇌ Cyclohexan-1,2-dione + H2O in the cytosol. cyclohexane-1,2-dione acylhydrolase (decyclizing), encoded by SEAG_RS11210.
- Cyanohydrin ⇌ hydrogen cyanide + Ketone in the cytosol. Cyanohydrin benzaldehyde-lyase, encoded by WP_001186148.1.
- cis-2-Chlorodienelactone ⇌ trans-2-Chlorodienelactone in the cytosol. cis-2-Chloro-4-carboxymethylenebut-2-en-1,4-olide cis-trans-isomerase, encoded by SEAG_RS11205.
- cis-3-Chloro-2-propene-1-ol + NAD+ ⇌ cis-3-Chloroallyl aldehyde + H+ + NADH in the cytosol. cis-3-Chloro-2-propene-1-ol:NAD+ oxidoreductase, encoded by SEAG_RS22755 or WP_000864936.1 or WP_000152567.1 or SEAG_RS07770 or SEAG_RS06820.
- Cephalosporin C + H2O ⇌ Acetate + Deacetylcephalosporin C + H+ in the cytosol. Cephalosporin-C acetylhdrolase, encoded by WP_000213959.1.
- 2,2-Dialkylglycine + 2 H+ + Pyruvate ⇌ L-alanine + CO2 + Dialkyl ketone in the cytosol. 2,2-Dialkylglycine carboxylyase(amino-transferring), encoded by WP_000780210.1.
- 3,4-Dichloroaniline + Malonyl-CoA ⇌ N-(3,4-Dichlorophenyl)-malonamate + CoA in the cytosol. Malonyl-CoA:3,4-dichloroaniline N-malonyltransferase, encoded by SEAG_RS07685 or WP_000200329.1.
- Dichloromethane + H2O ⇌ 2 Hydrochloric Acid + formaldehyde in the cytosol. Dichloromethane chloride-lyase (chloride-hydrolysing), encoded by SEAG_RS19915 or WP_000281716.1 or SEAG_RS16210.
- formaldehyde + Mycothiol + NAD+ ⇌ H+ + NADH + S-Formylmycothiol in the cytosol. formaldehyde:NAD+ oxidoreductase (mycothiol-formylating), encoded by SEAG_RS17880 or WP_001289141.1 or WP_000799940.1.
- 5,6-Dihydro-5-fluorouracil + H2O ⇌ alpha-Fluoro-beta-ureidopropionic acid + H+ in the cytosol. 5,6-dihydro-5-fluorouracil amidohydrolase, encoded by SEAG_RS12665.
- 5-Deoxy-5-fluorocytidine + H2O + H+ ⇌ 5-Deoxy-5-fluorouridine + Ammonium in the cytosol. 5-deoxy-5-fluorocytidine aminohydrolase, encoded by SEAG_RS03010.
- H2O + N-Formimino-L-aspartate ⇌ N-Formyl-L-aspartate + Ammonium in the cytosol. N-Formimino-L-aspartate iminohydrolase, encoded by SEAG_RS02935.
- 5-Fluorodeoxyuridine + ATP ⇌ 5-Fluorodeoxyuridine monophosphate + ADP in the cytosol. ATP:5-fluorodeoxyuridine 5-phosphotransferase, encoded by WP_001173663.1.
- Fluoroacetaldehyde + L-threonine ⇌ 4-Fluoro-L-threonine + Acetaldehyde in the cytosol. fluoroacetaldehyde:L-threonine aldehydetransferase, encoded by WP_000588965.1.
- 5-Fluorouridine + ATP ⇌ 5-Fluorouridine monophosphate + ADP in the cytosol. ATP:5-fluorouridine 5-phosphotransferase, encoded by SEAG_RS15000 or WP_000806795.1.
- 5-Fluorouracil + H+ + 5-Phospho-alpha-D-ribose 1-diphosphate ⇌ 5-Fluorouridine monophosphate + Diphosphate in the cytosol. 5-fluorouridine monophosphate:diphosphate phospho-alpha-D-ribosyl-transferase, encoded by WP_000334205.1 or SEAG_RS12075.
- ATP + Guanidinoethyl methyl phosphate ⇌ ADP + H+ + N-Phosphoguanidinoethyl methyl phosphate in the cytosol. ATP:guanidinoethyyl-methyl-phosphate phosphotransferase, encoded by SEAG_RS12790 or WP_000529555.1.
- Chloral Hydrate + H+ + NADH → Trichloroethanol + H2O + NAD+ in the cytosol. Trichloroethanol:NAD+ Oxidoreductase (EC 1.1.1.1), encoded by WP_000152567.1 or WP_000864936.1 or SEAG_RS22755 or SEAG_RS06820 or SEAG_RS07770.
- 2-Hydroxy-4-hydroxymethyl-benzaldehyde + H2O + NAD+ ⇌ 4-Hydroxymethylsalicylate + 2 H+ + NADH in the cytosol. 4-Hydroxymethylsalicylaldehyde: NAD+ Oxidoreductase, encoded by SEAG_RS17880 or WP_000799940.1 or WP_001289141.1.
- 1-Hydroxy-2-naphthaldehyde + H2O + NAD+ ⇌ 1-Hydroxy-2-naphthoate + 2 H+ + NADH in the cytosol. 1-Hydroxy-2-naphthaldehyde: NAD+ Oxidoreductase, encoded by WP_000799940.1 or WP_001289141.1 or SEAG_RS17880.
- 6-Oxo-2-hydroxycyclohexane-1-carboxyl-CoA + H2O ⇌ 3-Hydroxypimelyl-CoA + H+ in the cytosol. 2-hydroxy-6-oxocyclohexane-1-carbonyl-CoA hydrolase (decyclizing), encoded by WP_000425488.1 or SEAG_RS11295.
- 6-Ketoxycyclohex-1-ene-1-carboxyl-CoA + 2 H2O ⇌ 3-Hydroxypimelyl-CoA + H+ in the cytosol. 6-oxocyclohex-1-ene-1-carbonyl-CoA hydrolase (decyclizing), encoded by SEAG_RS10400 or WP_001098923.1.
- 4-Hydroxy-5-phenyltetrahydro-1,3-oxazin-2-one + NAD+ ⇌ 5-Phenyl-1,3-oxazinane-2,4-dione + H+ + NADH in the cytosol. 4-hydroxy-5-phenyltetrahydro-1,3-oxazin-2-one:NAD+ oxidoreductase, encoded by SEAG_RS07770 or SEAG_RS06820 or SEAG_RS22755 or WP_000864936.1 or WP_000152567.1.
- 3-Isopropylbut-3-enoyl-CoA + H2O ⇌ 3-Isopropylbut-3-enoic acid + CoA + 2 H+ in the cytosol. 3-Isopropylbut-3-enoyl-CoA thioesterase, encoded by SEAG_RS11295 or WP_000425488.1.
- 4-Isopropenyl-2-ketocyclohexane-1-carboxyl-CoA + H2O ⇌ 3-Isopropenylpimelyl-CoA + H+ in the cytosol. 4-Isopropenyl-2-oxy-cyclohexanecarboxyl-CoA Hydrolase, encoded by WP_001098923.1 or SEAG_RS10400.
- 2-Oxocyclohexane-1-carbonyl-CoA + H2O ⇌ 2 H+ + Pimeloyl-CoA in the cytosol. 2-Ketocyclohexane-1-carboxyl-CoA Hydrolase, encoded by WP_000425488.1 or SEAG_RS11295.
- ATP + Deoxy-5-methylcytidylate ⇌ 5-Methyldeoxycytidine diphosphate + ADP in the cytosol. ATP:5-methyldeoxycytidine-5-phosphate phosphotransferase, encoded by WP_000224567.1.
- H2O + 2-Hydroxy-3-methylbenzaldehyde + NAD+ ⇌ 3-Methylsalicylate + 2 H+ + NADH in the cytosol. 3-Methylsalicylaldehyde: NAD+ Oxidoreductase, encoded by SEAG_RS17880 or WP_001289141.1 or WP_000799940.1.
- 1-Naphthaldehyde + H2O + NAD+ ⇌ alpha-Naphthoic acid + 2 H+ + NADH in the cytosol. 1-Naphthaldehyde: NAD+ Oxidoreductase, encoded by WP_000799940.1 or WP_001289141.1 or SEAG_RS17880.
- 2-Naphthaldehyde + H2O + NAD+ ⇌ beta-Naphthoic acid + 2 H+ + NADH in the cytosol. 2-Naphthaldehyde: NAD+ Oxidoreductase, encoded by SEAG_RS17880 or WP_001289141.1 or WP_000799940.1.
- 6-Oxo-2-hydroxy-7-(4-chlorophenyl)-3,8,8-trichloroocta-2E,4E,7E- trienoate + H2O ⇌ 2-(4-Chlorophenyl)-3,3-dichloropropenoate + H+ + 2-Hydroxy-3-chloropenta-2,4-dienoate in the cytosol. 6-Oxo-2-hydroxy-7-(4-chlorophenyl)-3,8,8-trichloroocta-2E,4E,7E-trienoate hydrolase, encoded by SEAG_RS10400 or WP_001098923.1.
- H2O + Penicillin ⇌ H+ + Penicilloic acid in the cytosol. Penicillin hydrolase, encoded by SEAG_RS12665.
- H2O + Penicillin G → Benzylpenicilloic acid + H+ in the cytosol. Penicillin G Hydrolase, encoded by SEAG_RS12665.
- H2O + Paraoxon ⇌ 4-nitrophenolate + Diethylphosphoric acid + H+ in the cytosol. Paraoxon Hydrolase, encoded by SEAG_RS02460 or WP_001079739.1.
- H2O + Parathion ⇌ 4-nitrophenolate + Diethylthiophosphoric acid + H+ in the cytosol. Parathion Hydrolase, encoded by SEAG_RS02460 or WP_001079739.1.
- 2-Phenyl-1,3-propanediol monocarbamate + NAD+ ⇌ 3-Carbamoyl-2-phenylpropionaldehyde + H+ + NADH in the cytosol. 2-phenyl-1,3-propanediol monocarbamate:NAD+ oxidoreductase, encoded by SEAG_RS22755 or WP_000864936.1 or WP_000152567.1 or SEAG_RS07770 or SEAG_RS06820.
- NAD+ + trans-3-Chloro-2-propene-1-ol ⇌ H+ + NADH + trans-3-Chloroallyl aldehyde in the cytosol. trans-3-Chloro-2-propene-1-ol:NAD+ oxidoreductase, encoded by SEAG_RS07770 or SEAG_RS06820 or WP_000864936.1 or WP_000152567.1 or SEAG_RS22755.
- 6-Thioinosine 5-monophosphate + H2O + NAD+ ⇌ 6-Thioxanthine 5-monophosphate + H+ + NADH in the cytosol. 6-thioinosine 5-monophosphate:NAD+ oxidoreductase, encoded by WP_000944174.1.
- ATP + Viomycin ⇌ ADP + H+ + O-Phosphoviomycin in the cytosol. ATP:viomycin O-phosphotransferase, encoded by SEAG_RS21405 or WP_000002900.1.

Genes: SEAG_RS06820, SEAG_RS07770, SEAG_RS22755, WP_000152567.1, WP_000864936.1, WP_001289141.1, WP_000799940.1, SEAG_RS17880, WP_000989185.1, SEAG_RS13230, SEAG_RS11210, WP_001186148.1, SEAG_RS11205, WP_000213959.1, WP_000780210.1, SEAG_RS07685, WP_000200329.1, SEAG_RS19915, WP_000281716.1, SEAG_RS16210, SEAG_RS12665, SEAG_RS03010, SEAG_RS02935, WP_001173663.1, WP_000588965.1, SEAG_RS15000, WP_000806795.1, WP_000334205.1, SEAG_RS12075, SEAG_RS12790, WP_000529555.1, WP_001098923.1, SEAG_RS10400, WP_000425488.1, SEAG_RS11295, WP_000224567.1, SEAG_RS02460, WP_001079739.1, WP_000944174.1, SEAG_RS21405, WP_000002900.1

Subsystem: Xenobiotics metabolism